One subsystem of Path2Models BMID000000142613, a genome-scale metabolic model of Bacillus subtilis subsp. subtilis str. BAB-1: 4 reactions and 6 genes.
The model assigns no subsystems; reactions are grouped by the KEGG pathway of their KEGG reaction, so a group may be only a fragment of its pathway. Arrows are two-way because the pipeline did not curate directions.

- H(+) + D-alanyl-D-alanine + ADP + phosphate ⇌ 2 D-alanine zwitterion + ATP in the intracellular. D-alanine:D-alanine ligase (ADP-forming) (EC 6.3.2.4), encoded by I653_02335.
- pyruvate + D-glutamate ⇌ D-alanine zwitterion + 2-oxoglutarate in the intracellular. D-Alanine:2-oxoglutarate aminotransferase (EC 2.6.1.21), encoded by I653_04870.
- D-alanine zwitterion ⇌ L-alanine zwitterion in the intracellular. alanine racemase (EC 5.1.1.1), encoded by I653_02375 or I653_09125.
- H(+) + diphosphate(3-) + AMP + O-D-alanyl-poly(ribitol phosphate) ⇌ D-alanine zwitterion + poly(ribitol phosphate) + ATP in the intracellular. D-Alanine:poly(ribitol phosphate) ligase (AMP-forming) (EC 6.1.1.13), encoded by I653_18900 or I653_18910.

Subsystem: D-Alanine metabolism